Beta-alanine metabolism in Staphylococcus aureus subsp aureus 21178
Subsystem of AGORA2 Staphylococcus aureus subsp aureus 21178, a genome-scale metabolic model of Staphylococcus aureus subsp aureus 21178, version 2.01. It holds 4 reactions and 3 genes.

1. Aminobutyraldehyde Dehydrogenase (ABUTD), EC 1.2.1.-, 1.2.1.19, 1.2.1.3
   4-Aminobutanal + H2O + NAD+ => 4-Aminobutanoate + 2 H+ + NADH  (cytosol)
   Genes: SA21178_RS05285 or SA21178_RS08060

2. 4-Aminobutyraldehyde:nad[c]+ oxidoreductase (ABUTR), EC 1.2.1.3
   4-Aminobutanal + H2O + NADP+ <=> 4-Aminobutanoate + 2 H+ + NADPH  (cytosol)
   Genes: SA21178_RS05285 or SA21178_RS08060

3. Aspartate 1-Decarboxylase (ASP1DC), EC 4.1.1.11, 4.1.1.15
   L-aspartate + H+ => beta-alanine + CO2  (cytosol)
   Genes: 904724.3.1461.peg

4. Beta-Aminopropion Aldehyde:NAD+ Oxidoreductase (BAMPPALDOX)
   beta-Aminopropion aldehyde + H2O + NAD+ => beta-alanine + 2 H+ + NADH  (cytosol)
   Genes: SA21178_RS05285 or SA21178_RS08060

Genes: SA21178_RS05285, SA21178_RS08060, 904724.3.1461.peg